Operon: Iron Superoxide Dismutase (SMP0690524)

Organism: Bacillus subtilis
Category: Metabolite Pathway / Signaling
Propagated by homology from SMP0001007

Summary
The sodB operon in E. coli contains one gene, sodB, that produces the protein superoxide dismutase. Superoxide dismutase takes superoxide radicals found in the cell and adds a hydrogen molecule to them, forming hydrogen peroxide and oxygen, which are less harmful to the cell. This operon is regulated by small regulator RNA molecules, which bind to the complementary mRNA present in the promoter and gene region of the operon. This prevents translation from occurring, so the protein cannot be produced. The operon is also regulated by DNA-binding transcriptional repressors, which instead bind to the DNA and prevents transcription from occurring in various ways.